One subsystem of Path2Models BMID000000140719, a genome-scale metabolic model of Halothermothrix orenii (strain H 168 / OCM 544 / DSM 9562): 1 reaction and 1 gene.
The model assigns no subsystems; reactions are grouped by the KEGG pathway of their KEGG reaction, so a group may be only a fragment of its pathway. Arrows are two-way because the pipeline did not curate directions.

1. (1S,2R)-1-C-(indol-3-yl)glycerol 3-phosphate D-glyceraldehyde-3-phosphate-lyase, EC 4.1.2.8, 4.2.1.20
   indole + D-glyceraldehyde 3-phosphate <-> (1S,2R)-1-C-(indol-3-yl)glycerol 3-phosphate(2-)  (intracellular)
   Genes: MetaCyc_GHB1_1179_MONOMER

Subsystem: Benzoxazinoid biosynthesis